Lactobacillus casei subsp. casei ATCC 393 (Tjmoutinho/Lactobacillus): Chloroalkane and chloroalkene degradation
Organism: Lacticaseibacillus casei DSM 20011 = JCM 1134 = ATCC 393
3 reactions and 2 genes.
The model file names no subsystems; reactions are grouped by the subsystem or pathway that their identifiers have in BiGG, VMH, KEGG or MetaCyc, so a group may be only a fragment of its pathway.

1. trans-3-Chloro-2-propene-1-ol:NAD+ oxidoreductase, EC 1.1.1.1
   NAD + trans-3-Chloro-2-propene-1-ol <=> NADH + H+ + 3-Chloroallyl aldehyde  (cytosol)
   Genes: 219334_._4_._peg_._587

2. cis-3-Chloro-2-propene-1-ol:NAD+ oxidoreductase, EC 1.1.1.1
   NAD + cis-3-Chloro-2-propene-1-ol <=> NADH + H+ + cis-3-Chloroallyl aldehyde  (cytosol)
   Genes: 219334_._4_._peg_._587

3. dichloromethane chloride-lyase (adding H2O; chloride-hydrolysing; formaldehyde-forming), EC 4.5.1.3
   H2O + Dichloromethane <=> Formaldehyde + 2 H+ + 2 Cl-  (cytosol)
   Genes: 219334_._4_._peg_._801